One subsystem of SRR9222049.asm1 (Gibbons-Lab/2021_microbiome_course_data), a genome-scale metabolic model of an organism or community that the file does not name: 28 reactions and 40 genes.
The model file names no subsystems; reactions are grouped by the subsystem or pathway that their identifiers have in BiGG, VMH, KEGG or MetaCyc, so a group may be only a fragment of its pathway.

1. 6-phospho-beta-glucosidase, EC 3.2.1.86
   H2O + Salicin 6-phosphate <-> 2-(Hydroxymethyl)phenol + D-Glucose 6-phosphate  (cytosol)
   Genes: k141_4_65
   MetaNetX MNXR95104

2. Glucose-6-phosphate phosphatase, EC 3.1.3.58, 3.1.3.9
   D-Glucose 6-phosphate + H2O -> D-Glucose + Phosphate  (cytosol)
   Genes: k141_49_118 or k141_4_72
   Rhea 16689, 16690; KEGG R00303; MetaNetX MNXR99912

3. Aldose 1-epimerase (glucose)
   D-Glucose (glc__bD_c) <-> D-Glucose (glc__D_c)  (cytosol)
   Genes: k141_38_33
   MetaNetX MNXR138465

4. Hexokinase (D-glucose:ATP), EC 2.7.1.1, 2.7.1.2
   ATP + D-Glucose -> ADP + D-Glucose 6-phosphate + H+  (cytosol)
   Genes: k141_13_22 or k141_14_22 or k141_45_17 or k141_49_118
   Rhea 17825, 17826; KEGG R00299; MetaNetX MNXR100612

5. Glucose-6-phosphate isomerase, EC 5.3.1.9
   D-Glucose 6-phosphate <-> D-Fructose 6-phosphate  (cytosol)
   Genes: k141_20_9
   MetaNetX MNXR102535

6. Glucose 6 phosphate isomerase, EC 5.3.1.9
   Beta D glucose 6 phosphate <-> D-Fructose 6-phosphate  (cytosol)
   Genes: k141_20_9
   KEGG R03321; MetaNetX MNXR99910

7. Phosphofructokinase, EC 2.7.1.11
   ATP + D-Fructose 6-phosphate -> ADP + D-Fructose 1,6-bisphosphate + H+  (cytosol)
   Genes: k141_50_133 or (k141_28_123 and k141_50_133)
   Rhea 16109, 16110; MetaNetX MNXR102507

8. Fructose-bisphosphate aldolase, EC 4.1.2.13
   D-Fructose 1,6-bisphosphate <-> Dihydroxyacetone phosphate + Glyceraldehyde 3-phosphate  (cytosol)
   Genes: k141_29_10
   Rhea 14729, 14730; KEGG R01068; MetaNetX MNXR99459

9. Triose-phosphate isomerase, EC 5.3.1.1
   Dihydroxyacetone phosphate <-> Glyceraldehyde 3-phosphate  (cytosol)
   Genes: k141_30_95 or k141_44_13
   Rhea 18585, 18586; KEGG R01015; MetaNetX MNXR104918

10. Glyceraldehyde-3-phosphate dehydrogenase, EC 1.2.1.12, 1.2.1.59
   Glyceraldehyde 3-phosphate + NAD+ + Phosphate <-> 3-Phospho-D-glyceroyl phosphate + H+ + NADH  (cytosol)
   Genes: k141_30_97
   Rhea 10300, 10301; KEGG R01061; MetaNetX MNXR100040

11. Glyceraldehyde-3-phosphate dehydrogenase (NAD(P)+) (phosphorylating), EC 1.2.1.13, 1.2.1.59
   3-Phospho-D-glyceroyl phosphate + H+ + NADPH -> Glyceraldehyde 3-phosphate + NADP+ + Phosphate  (cytosol)
   Genes: k141_30_97
   Rhea 10296, 10297; KEGG R01063; MetaNetX MNXR100041

12. Phosphoglycerate kinase, EC 2.7.2.3
   3-Phospho-D-glycerate + ATP <-> 3-Phospho-D-glyceroyl phosphate + ADP  (cytosol)
   Genes: k141_30_95
   Rhea 14801, 14802; KEGG R01512; MetaNetX MNXR102538

13. Fructose-bisphosphatase, EC 3.1.3.11
   D-Fructose 1,6-bisphosphate + H2O -> D-Fructose 6-phosphate + Phosphate  (cytosol)
   Genes: k141_44_16 or k141_50_145
   Rhea 11064, 11065; MetaNetX MNXR99465

14. Glucose-6-phosphateisomerase,glycosome
   Alpha-D-glucose 6 phosphate <-> D-Fructose 6-phosphate  (cytosol)
   Genes: k141_20_9

15. Alcohol dehydrogenase (ethanol, NADP), EC 1.1.1.1, 1.1.1.184, 1.1.1.2, 1.1.1.21, 1.1.1.71
   Ethanol + NADP+ <-> Acetaldehyde + H+ + NADPH  (cytosol)
   Genes: k141_14_12 or k141_16_21 or k141_8_20 or k141_8_41
   KEGG R00746; MetaNetX MNXR95726

16. Enolase, EC 4.2.1.11
   D-Glycerate 2-phosphate <-> H2O + Phosphoenolpyruvate  (cytosol)
   Genes: k141_44_36
   Rhea 10164, 10165; KEGG R00658; MetaNetX MNXR97932

17. Pyruvate kinase, EC 2.7.1.40
   ADP + H+ + Phosphoenolpyruvate -> ATP + Pyruvate  (cytosol)
   Genes: k141_50_134 or k141_8_9
   Rhea 18157, 18158; KEGG R00200; MetaNetX MNXR103371

18. L-lactate dehydrogenase, EC 1.1.1.27
   L-Lactate + NAD+ <-> H+ + NADH + Pyruvate  (cytosol)
   Genes: k141_49_32
   Rhea 23444, 23445; KEGG R00703; MetaNetX MNXR101040

19. Pyruvate dehydrogenase, EC 1.2.1.51, 1.2.4.1, 1.8.1.4, 2.3.1.12
   CoA + NAD+ + Pyruvate -> Acetyl-CoA + CO2 + NADH  (cytosol)
   Genes: k141_49_106 or k141_49_107 or k141_49_108 or k141_50_140 or (k141_49_106 and k141_49_108) or (k141_49_106 and k141_49_108 and k141_49_109) or (k141_49_108 and k141_49_109 and k141_50_140) or (k141_49_106 and k141_49_107 and k141_49_108 and k141_49_109) or (k141_49_107 and k141_49_108 and k141_49_109 and k141_50_140)
   Rhea 28042, 28043; KEGG R00209; MetaNetX MNXR102425

20. Phosphoenolpyruvate synthase, EC 2.7.9.2
   ATP + H2O + Pyruvate -> AMP + 2 H+ + Phosphoenolpyruvate + Phosphate  (cytosol)
   Genes: k141_50_87
   Rhea 11364, 11365; KEGG R00199; MetaNetX MNXR103140

21. Glucose-1-phosphatase, EC 3.1.3.10
   D-Glucose 1-phosphate + H2O -> D-Glucose + Phosphate  (cytosol)
   Genes: k141_44_16
   Rhea 19933, 19934; KEGG R00304; MetaNetX MNXR99844

22. Glycine-cleavage complex, EC 1.8.1.4
   Dihydrolipolprotein H2S2X + NAD+ -> H+ + Lipoylprotein S2X + NADH  (cytosol)
   Genes: k141_49_106 or k141_50_140
   KEGG R03815; MetaNetX MNXR100069

23. Glucose-1-phosphate adenylyltransferase, EC 2.7.7.27
   ATP + D-Glucose 1-phosphate + H+ -> ADPglucose + Diphosphate  (cytosol)
   Genes: k141_32_2 or k141_50_89 or k141_50_90 or (k141_50_89 and k141_50_90)
   Rhea 12120, 12121; KEGG R00948; MetaNetX MNXR100243

24. Glucokinase/hexokinase (glc-A)
   ATP + Alpha D-glucose -> ADP + Alpha-D-glucose 6 phosphate + H+  (cytosol)
   Genes: k141_13_22 or k141_14_22

25. Phosphoglucomutase, EC 5.4.2.2, 5.4.2.5
   D-Glucose 1-phosphate <-> Alpha-D-glucose 6 phosphate  (cytosol)
   Genes: k141_49_49
   Rhea 23536, 23537; KEGG R00959; MetaNetX MNXR102528

26. Phosphoglycerate mutase, EC 5.4.2.1, 5.4.2.11, 5.4.2.12
   D-Glycerate 2-phosphate <-> 3-Phospho-D-glycerate  (cytosol)
   Genes: k141_33_20 or k141_3_3 or k141_3_4 or k141_44_7
   Rhea 15901, 15902; KEGG R01518; MetaNetX MNXR102547

27. 1,4-alpha-glucan branching enzyme (glycogen -> bglycogen), EC 2.4.1.18
   Glycogen C6H10O5 -> Branching glycogen  (cytosol)
   Genes: k141_50_88
   MetaNetX MNXR100155

28. Glycogen debranching enzyme (bglycogen -> glycogen), EC 2.4.1.18
   Branching glycogen -> Glycogen C6H10O5  (cytosol)
   Genes: k141_23_8
   MetaNetX MNXR100155

Subsystem: Glycolysis / Gluconeogenesis